Fatty acid elongation in Flavobacterium johnsoniae (strain ATCC 17061 / DSM 2064 / UW101)
Subsystem of Path2Models BMID000000140637, a genome-scale metabolic model of Flavobacterium johnsoniae (strain ATCC 17061 / DSM 2064 / UW101). It holds 20 reactions and 9 genes.
The model assigns no subsystems; reactions are grouped by the KEGG pathway of their KEGG reaction, so a group may be only a fragment of its pathway. Arrows are two-way because the pipeline did not curate directions.

1. butanoyl-CoA:acetyl-CoA C-butanoyltransferase (MNXR343_i), EC 2.3.1.155, 2.3.1.16, 2.3.1.9
   CoA + 3-oxohexanoyl-CoA <=> acetyl-CoA(4-) + butanoyl-CoA  (intracellular)
   Genes: FJOH_RS17210 or FJOH_RS23830 or FJOH_RS24555

2. Hexanoyl-CoA:acetyl-CoA C-acyltransferase (MNXR344_i), EC 2.3.1.155, 2.3.1.16, 2.3.1.9
   CoA + 3-oxooctanoyl-CoA <=> acetyl-CoA(4-) + hexanoyl-CoA  (intracellular)
   Genes: FJOH_RS24555

3. Octanoyl-CoA:acetyl-CoA C-acyltransferase (MNXR345_i), EC 2.3.1.155, 2.3.1.16, 2.3.1.9
   CoA + 3-oxodecanoyl-CoA <=> acetyl-CoA(4-) + octanoyl-CoA(4-)  (intracellular)
   Genes: FJOH_RS24555

4. Decanoyl-CoA:acetyl-CoA C-acyltransferase (MNXR346_i), EC 2.3.1.155, 2.3.1.16, 2.3.1.9
   CoA + 3-oxolauroyl-CoA <=> acetyl-CoA(4-) + decanoyl-CoA  (intracellular)
   Genes: FJOH_RS24555

5. Lauroyl-CoA:acetyl-CoA C-acyltransferase (MNXR347_i), EC 2.3.1.155, 2.3.1.16, 2.3.1.9
   CoA + 3-oxotetradecanoyl-CoA <=> acetyl-CoA(4-) + lauroyl-CoA(4-)  (intracellular)
   Genes: FJOH_RS24555

6. myristoyl-CoA:acetylCoA C-myristoyltransferase (MNXR348_i), EC 2.3.1.155, 2.3.1.16, 2.3.1.9
   CoA + 3-oxopalmitoyl-CoA(4-) <=> acetyl-CoA(4-) + myristoyl-CoA(4-)  (intracellular)
   Genes: FJOH_RS24555

7. trans-Tetradec-2-enoyl-CoA reductase (MNXR15513_i), EC 1.3.1.38, 1.3.1.8
   H(+) + NADPH + trans-tetradec-2-enoyl-CoA <=> myristoyl-CoA(4-) + NADP(+)  (intracellular)
   Genes: FJOH_RS17570

8. hexadecanoyl-CoA:NADP+ trans-2-oxidoreductase (MNXR14765_i), EC 1.3.1.38, 1.3.1.8
   H(+) + (E)-hexadec-2-enoyl-CoA + NADPH <=> NADP(+) + palmitoyl-CoA  (intracellular)
   Genes: FJOH_RS17570

9. trans-Dodec-2-enoyl-CoA reductase (MNXR15466_i), EC 1.3.1.38, 1.3.1.8
   H(+) + NADPH + trans-dodec-2-enoyl-CoA(4-) <=> lauroyl-CoA(4-) + NADP(+)  (intracellular)
   Genes: FJOH_RS17570

10. trans-Dec-2-enoyl-CoA reductase (MNXR15771_i), EC 1.3.1.38, 1.3.1.8
   H(+) + trans-dec-2-enoyl-CoA + NADPH <=> decanoyl-CoA + NADP(+)  (intracellular)
   Genes: FJOH_RS17570

11. trans-Oct-2-enoyl-CoA reductase (MNXR11079_i), EC 1.3.1.38, 1.3.1.8
   H(+) + NADPH + trans-oct-2-enoyl-CoA <=> octanoyl-CoA(4-) + NADP(+)  (intracellular)
   Genes: FJOH_RS17570

12. trans-Hex-2-enoyl-CoA reductase (MNXR11078_i), EC 1.3.1.38, 1.3.1.8
   H(+) + NADPH + trans-hex-2-enoyl-CoA <=> NADP(+) + hexanoyl-CoA  (intracellular)
   Genes: FJOH_RS17570

13. Palmitoyl-CoA hydrolase (MNXR1988_i), EC 3.1.2.2, 3.1.2.22
   H2O + palmitoyl-CoA <=> H(+) + palmitate + CoA  (intracellular)
   Genes: FJOH_RS24420

14. (S)-hydroxyhexanoyl-CoA:NAD+ oxidoreductase (MNXR2901_i), EC 1.1.1.211, 1.1.1.35
   H(+) + NADH(2-) + 3-oxohexanoyl-CoA <=> (S)-3-hydroxyhexanoyl-CoA + NAD(+)  (intracellular)
   Genes: FJOH_RS24545

15. (S)-hydroxyoctanoyl-CoA:NAD+ oxidoreductase (MNXR2902_i), EC 1.1.1.211, 1.1.1.35
   H(+) + NADH(2-) + 3-oxooctanoyl-CoA <=> (S)-3-hydroxyoctanoyl-CoA + NAD(+)  (intracellular)
   Genes: FJOH_RS24545

16. (S)-hydroxydecanoyl-CoA:NAD+ oxidoreductase (MNXR2903_i), EC 1.1.1.211, 1.1.1.35
   H(+) + NADH(2-) + 3-oxodecanoyl-CoA <=> (S)-3-hydroxydecanoyl-CoA + NAD(+)  (intracellular)
   Genes: FJOH_RS24545

17. (S)-Hydroxydecanoyl-CoA hydro-lyase (MNXR1868_i), EC 4.2.1.17, 4.2.1.74
   H2O + trans-dec-2-enoyl-CoA <=> (S)-3-hydroxydecanoyl-CoA  (intracellular)
   Genes: MetaCyc_GIXN_617_MONOMER or MetaCyc_GIXN_957_MONOMER or MetaCyc_GIXN_3167_MONOMER

18. (S)-3-hydroxydodecanoyl-CoA:NAD+ oxidoreductase (MNXR2904_i), EC 1.1.1.211, 1.1.1.35
   H(+) + NADH(2-) + 3-oxolauroyl-CoA <=> (S)-3-hydroxylauroyl-CoA + NAD(+)  (intracellular)
   Genes: FJOH_RS24545

19. (S)-3-Hydroxytetradecanoyl-CoA:NAD+ oxidoreductase (MNXR2905_i), EC 1.1.1.211, 1.1.1.35
   H(+) + NADH(2-) + 3-oxotetradecanoyl-CoA <=> (S)-3-hydroxytetradecanoyl-CoA + NAD(+)  (intracellular)
   Genes: FJOH_RS24545

20. (S)-3-Hydroxyhexadecanoyl-CoA:NAD+ oxidoreductase (MNXR2906_i), EC 1.1.1.211, 1.1.1.35
   H(+) + NADH(2-) + 3-oxopalmitoyl-CoA(4-) <=> NAD(+) + (S)-3-hydroxypalmitoyl-CoA  (intracellular)
   Genes: FJOH_RS24545